Vitamin B6 metabolism in Lactobacillus iners DSM 13335
Subsystem of AGORA2 Lactobacillus iners DSM 13335, a genome-scale metabolic model of Lactobacillus iners DSM 13335, version 2.01. It holds 3 reactions and 2 genes.
Reactions are grouped by the subsystem they have in other AGORA2 strains.

- ATP + Pyridoxamine => ADP + H+ + Pyridoxamine 5-phosphate in the cytoplasm. Pyridoxamine Kinase (EC 2.7.1.35), encoded by g.2008.peg.878.
- ATP + Pyridoxal => ADP + H+ + Pyridoxal 5-phosphate in the cytoplasm. Pyridoxal Kinase (EC 2.7.1.35), encoded by 525328.4.672_11.peg.
- ATP + Pyridoxine => ADP + H+ + Pyridoxine 5-phosphate in the cytoplasm. Pyridoxine Kinase (EC 2.7.1.35), encoded by g.2008.peg.878.